One subsystem of LPL_RA6 (Devlin-Moyer/macaw), a genome-scale metabolic model of Lactiplantibacillus plantarum WCFS1: 9 reactions and 11 genes.

reaction | equation | compartment | EC | gene rule | PMID
sn-Glycero-3-phosphocholine glycerophosphohydrolase | H2O + sn-Glycero-3-phosphocholine => sn-Glycerol 3-phosphate + Choline | system | 3.1.4.2, 3.1.4.46 | lp_1578 or lp_1328 or lp_2582 or lp_2344 | -
sn-Glycerol-3-phosphate:NAD+ 2-oxidoreductase | NAD+ + sn-Glycerol 3-phosphate <=> NADH + H+ + Glycerone phosphate | system | 1.1.1.8, 1.1.1.94 | lp_0756 | -
sn-Glycerol-3-phosphate:NADP+ 2-oxidoreductase | NADP+ + sn-Glycerol 3-phosphate <=> NADPH + H+ + Glycerone phosphate | system | 1.1.1.94 | lp_0756 | -
sn-Glycerol-3-phosphate:oxygen 2-oxidoreductase | Oxygen + sn-Glycerol 3-phosphate <=> Hydrogen peroxide + Glycerone phosphate | system | 1.1.3.21 | lp_0371 | -
CTP:sn-glycerol-3-phosphate cytidylyltransferase | CTP + sn-Glycerol 3-phosphate => Diphosphate + CDP-glycerol | system | 2.7.7.39 | lp_1248 or lp_0267 | -
sn-Glycero-3-phosphoethanolamine glycerophosphohydrolase | H2O + sn-Glycero-3-phosphoethanolamine => sn-Glycerol 3-phosphate + Ethanolamine | system | 3.1.4.2, 3.1.4.46 | lp_1578 or lp_1328 or lp_2582 or lp_2344 | -
CTP:phosphatidate cytidyltransferase | CTP + Phosphatidate <=> Diphosphate + CDP-diacylglycerol | system | 2.7.7.41 | lp_2050 | -
CDP-diacylglycerol:phosphatidylglycerol 3-phosphatidyltransferase | CDP-diacylglycerol + Phosphatidylglycerol <=> CMP + Cardiolipin | system | 2.7.8.41 | lp_2303 | -
cardiolipin synthase | 2 Phosphatidylglycerol <=> Glycerol + Cardiolipin | system | 2.7.8.- | lp_3273 | -

Genes: lp_0756, lp_0371, lp_1248, lp_0267, lp_1578, lp_1328, lp_2582, lp_2344, lp_2050, lp_2303, lp_3273

Subsystem: Glycerophospholipid metabolism